KBase model GCF_000252445.1: Arginine and proline metabolism
Organism: Deinococcus gobiensis I-0
23 reactions and 20 genes.
The model file names no subsystems; reactions are grouped by the subsystem or pathway that their identifiers have in BiGG, VMH, KEGG or MetaCyc, so a group may be only a fragment of its pathway.

1. N2-succinyl-L-ornithine:2-oxoglutarate 5-aminotransferase, EC 2.6.1.13, 2.6.1.81
   2-Oxoglutarate + N2-Succinyl-L-ornithine <=> L-Glutamate + N-Succinyl-L-glutamate 5-semialdehyde  (cytosol)
   Genes: DGO_RS06785

2. ATP:L-glutamate 5-phosphotransferase, EC 2.7.2.11
   ATP + L-Glutamate <=> ADP + L-Glutamyl 5-phosphate  (cytosol)
   Genes: DGO_RS08965

3. L-glutamate-5-semialdehyde:NADP+ 5-oxidoreductase (phosphorylating), EC 1.2.1.41
   NADPH + H+ + L-Glutamyl 5-phosphate => NADP + Phosphate + L-Glutamate5-semialdehyde  (cytosol)
   Genes: DGO_RS08960

4. L-glutamate 5-semialdehyde dehydratase (spontaneous)
   L-Glutamate5-semialdehyde => H2O + H+ + 1-Pyrroline-5-carboxylate  (cytosol)

5. Proline dehydrogenase, EC 1.5.99.8
   FAD + L-Proline <=> FADH2 + 1-Pyrroline-5-carboxylate  (cytosol)
   Genes: DGO_RS11905

6. L-Proline:NADP+ 5-oxidoreductase, EC 1.5.1.2
   NADP + L-Proline <=> NADPH + 2 H+ + 1-Pyrroline-5-carboxylate  (cytosol)
   Genes: DGO_RS09425

7. L-Proline:NAD+ 5-oxidoreductase, EC 1.5.1.2
   NAD + L-Proline <=> NADH + 2 H+ + 1-Pyrroline-5-carboxylate  (cytosol)
   Genes: DGO_RS09425

8. L-Ornithine:2-oxo-acid aminotransferase, EC 2.6.1.13
   2-Oxoglutarate + Ornithine <=> L-Glutamate + L-Glutamate5-semialdehyde  (cytosol)
   Genes: DGO_RS06785

9. Acetyl-CoA:L-glutamate N-acetyltransferase, EC 2.3.1.1
   Acetyl-CoA + L-Glutamate => CoA + H+ + N-Acetyl-L-glutamate  (cytosol)
   Genes: DGO_RS01995 and DGO_RS06800

10. N2-Acetyl-L-ornithine:L-glutamate N-acetyltransferase, EC 2.3.1.35
   L-Glutamate + N-Acetylornithine <=> Ornithine + N-Acetyl-L-glutamate  (cytosol)
   Genes: DGO_RS06800

11. N2-Acetyl-L-ornithine amidohydrolase, EC 3.5.1.14, 3.5.1.16
   H2O + N-Acetylornithine <=> Acetate + Ornithine  (cytosol)
   Genes: DGO_RS13225

12. Carbamoyl-phosphate:L-ornithine carbamoyltransferase, EC 2.1.3.3
   Ornithine + Carbamoylphosphate => Phosphate + H+ + Citrulline  (cytosol)
   Genes: DGO_RS01410

13. L-ornithine carboxy-lyase (putrescine-forming), EC 4.1.1.17
   Ornithine + H+ => CO2 + Putrescine  (cytosol)

14. ATP:N-acetyl-L-glutamate 5-phosphotransferase, EC 2.7.2.8
   ATP + N-Acetyl-L-glutamate <=> ADP + n-acetylglutamyl-phosphate  (cytosol)
   Genes: DGO_RS00740

15. N-acetyl-L-glutamate-5-semialdehyde:NADP+ 5-oxidoreductase (phosphrylating), EC 1.2.1.38
   NADPH + H+ + n-acetylglutamyl-phosphate => NADP + Phosphate + 2-Acetamido-5-oxopentanoate  (cytosol)
   Genes: DGO_RS01430 and DGO_RS08125

16. N2-Acetyl-L-ornithine:2-oxoglutarate aminotransferase, EC 2.6.1.11
   2-Oxoglutarate + N-Acetylornithine <=> L-Glutamate + 2-Acetamido-5-oxopentanoate  (cytosol)
   Genes: DGO_RS06785 and DGO_RS08725

17. L-Glutamate 5-semialdehyde:NAD+ oxidoreductase, EC 1.2.1.88, 1.5.1.12
   H2O + NAD + L-Glutamate5-semialdehyde => NADH + L-Glutamate + 2 H+  (cytosol)
   Genes: DGO_RS11895 and DGO_RS07255

18. L-arginine carboxy-lyase (agmatine-forming), EC 4.1.1.19
   L-Arginine + H+ => CO2 + Agmatine  (cytosol)
   Genes: DGO_RS14475

19. Agmatine iminohydrolase, EC 3.5.3.12
   H2O + Agmatine => NH3 + N-Carbamoylputrescine  (cytosol)
   Genes: DGO_RS00135

20. L-Arginine amidinohydrolase, EC 3.5.3.1
   H2O + L-Arginine => Ornithine + Urea  (cytosol)
   Genes: DGO_RS04335

21. trans-4-Hydroxy-L-proline:(acceptor) oxidoreductase, EC 1.5.-.-
   FAD + trans-4-Hydroxy-L-proline <=> FADH2 + 3-Hydroxy-L-1-pyrroline-5-carboxylate  (cytosol)
   Genes: DGO_RS11905

22. Urea-1-carboxylate amidohydrolase, EC 3.5.1.54
   H2O + 3 H+ + Allophanate => 2 CO2 + 2 NH3  (cytosol)
   Genes: DGO_RS16545

23. L-Arginine,NADPH:oxygen oxidoreductase (N-(omega)-hydroxyarginine-forming), EC 1.14.13.39
   NADPH + O2 + L-Arginine + H+ => H2O + NADP + N-(omega)-Hydroxyarginine  (cytosol)
   Genes: DGO_RS12630